Lactobacillus casei Lc-10 (Tjmoutinho/Lactobacillus): Valine, leucine and isoleucine degradation
Organism: Lacticaseibacillus casei
13 reactions and 5 genes.
The model file names no subsystems; reactions are grouped by the subsystem or pathway that their identifiers have in BiGG, VMH, KEGG or MetaCyc, so a group may be only a fragment of its pathway.

1. 2-methylpropanoyl-CoA:enzyme N6-(dihydrolipoyl)lysine S-(2-methylpropanoyl)transferase (rxn01925_c), EC 2.3.1.168
   Dihydrolipoamide + Isobutyryl-CoA <-> CoA + S-(2-Methylpropionyl)-dihydrolipoamide  (cytosol)
   Genes: 1051655_._5_._peg_._1442

2. rxn07431 (rxn07431_c), EC 1.2.4.4
   Lipoamide + 2-Methyl-1-hydroxypropyl-TPP <-> TPP + S-(2-Methylpropionyl)-dihydrolipoamide  (cytosol)
   Genes: 1051655_._5_._peg_._1443 and 1051655_._5_._peg_._1444

3. rxn07434 (rxn07434_c), EC 1.2.4.4
   TPP + H+ + 3MOP -> CO2 + 2-Methyl-1-hydroxybutyl-TPP  (cytosol)
   Genes: 1051655_._5_._peg_._1443 and 1051655_._5_._peg_._1444

4. rxn07435 (rxn07435_c), EC 1.2.4.4
   Lipoamide + 2-Methyl-1-hydroxybutyl-TPP <-> TPP + S-(2-Methylbutanoyl)-dihydrolipoamide-E  (cytosol)
   Genes: 1051655_._5_._peg_._1443 and 1051655_._5_._peg_._1444

5. rxn07433 (rxn07433_c), EC 1.2.4.4
   Lipoamide + 3-Methyl-1-hydroxybutyl-TPP <-> TPP + S-(3-Methylbutanoyl)-dihydrolipoamide-E  (cytosol)
   Genes: 1051655_._5_._peg_._1443 and 1051655_._5_._peg_._1444

6. rxn07430 (rxn07430_c), EC 1.2.4.4
   TPP + H+ + 3-Methyl-2-oxobutanoate -> CO2 + 2-Methyl-1-hydroxypropyl-TPP  (cytosol)
   Genes: 1051655_._5_._peg_._1443 and 1051655_._5_._peg_._1444

7. rxn07432 (rxn07432_c), EC 1.2.4.4
   TPP + H+ + 4MOP -> CO2 + 3-Methyl-1-hydroxybutyl-TPP  (cytosol)
   Genes: 1051655_._5_._peg_._1443 and 1051655_._5_._peg_._1444

8. 3-methylbutanoyl-CoA:enzyme N6-(dihydrolipoyl)lysine S-(3-methylbutanoyl)transferase (rxn06586_c), EC 2.3.1.168
   Dihydrolipoamide + Isovaleryl-CoA <-> CoA + S-(3-Methylbutanoyl)-dihydrolipoamide-E  (cytosol)
   Genes: 1051655_._5_._peg_._1442

9. (S)-2-methylbutanoyl-CoA:enzyme N6-(dihydrolipoyl)lysine S-(2-methylbutanoyl)transferase (rxn06335_c), EC 2.3.1.168
   Dihydrolipoamide + 2-Methylbutyryl-CoA <-> CoA + S-(2-Methylbutanoyl)-dihydrolipoamide-E  (cytosol)
   Genes: 1051655_._5_._peg_._1442

10. L-Isoleucine:2-oxoglutarate aminotransferase (rxn01575_c), EC 2.6.1.42
   2-Oxoglutarate + L-Isoleucine <-> L-Glutamate + 3MOP  (cytosol)
   Genes: 1051655_._5_._peg_._1981

11. L-Valine:2-oxoglutarate aminotransferase (rxn00903_c), EC 2.6.1.42, 2.6.1.6
   2-Oxoglutarate + L-Valine <-> L-Glutamate + 3-Methyl-2-oxobutanoate  (cytosol)
   Genes: 1051655_._5_._peg_._1981

12. L-Leucine:2-oxoglutarate aminotransferase (rxn00806_c), EC 2.6.1.42, 2.6.1.6, 2.6.1.67
   2-Oxoglutarate + L-Leucine <-> L-Glutamate + 4MOP  (cytosol)
   Genes: 1051655_._5_._peg_._1981

13. acetyl-CoA:propanoyl-CoA 2-C-acetyltransferase (rxn00676_c), EC 2.3.1.16, 2.3.1.9
   Acetyl-CoA + Propionyl-CoA <-> CoA + 2-Methylacetoacetyl-CoA  (cytosol)
   Genes: 1051655_._5_._peg_._1790